# Propanoate metabolism - Yersinia pseudotuberculosis PA3606
KEGG pathway ypf00640
Organism: Yersinia pseudotuberculosis PA3606 (Prokaryotes > Bacteria > Enterobacteria > Yersinia)
The steps and any description are KEGG's general ones. This genome's genes are matched to them by orthology.
Class: Metabolism > Carbohydrate metabolism

Reactions
- Propenoyl-CoA <=> 3-Hydroxypropionyl-CoA. 3-Hydroxypropionyl-CoA <=> Propenoyl-CoA + H2O (R03045, EC 4.2.1.17). Catalysed by 3-hydroxyacyl-CoA dehydrogenase / enoyl-CoA hydratase / 3-hydroxybutyryl-CoA epimerase: fadJ (BZ19_1996); 3-hydroxyacyl-CoA dehydrogenase / enoyl-CoA hydratase / 3-hydroxybutyryl-CoA epimerase / enoyl-CoA isomerase: fadB (BZ19_3727).
- 3-Oxopropanoate => Acetyl-CoA. 3-Oxopropanoate + CoA + NAD+ <=> Acetyl-CoA + CO2 + NADH + H+ (R00705, EC 1.2.1.18, 1.2.1.27). Catalysed by malonate-semialdehyde dehydrogenase (acetylating) / methylmalonate-semialdehyde dehydrogenase: mmsA (BZ19_429).
- 3-Oxopropanoate => Acetyl-CoA. 3-Oxopropanoate + CoA + NADP+ <=> Acetyl-CoA + CO2 + NADPH + H+ (R00706, EC 1.2.1.18). Catalysed by malonate-semialdehyde dehydrogenase (acetylating) / methylmalonate-semialdehyde dehydrogenase: mmsA.
- (Z)-But-2-ene-1,2,3-tricarboxylate <=> (2S,3R)-3-Hydroxybutane-1,2,3-tricarboxylate. (2S,3R)-3-Hydroxybutane-1,2,3-tricarboxylate <=> (Z)-But-2-ene-1,2,3-tricarboxylate + H2O (R04425, EC 4.2.1.99). Catalysed by aconitate hydratase 2 / 2-methylisocitrate dehydratase: acnB (BZ19_66); aconitate hydratase A / 2-methylisocitrate dehydratase: acnA (BZ19_1500).
- (2S,3R)-3-Hydroxybutane-1,2,3-tricarboxylate <=> Succinate. (2S,3R)-3-Hydroxybutane-1,2,3-tricarboxylate <=> Pyruvate + Succinate (R00409, EC 4.1.3.30). Catalysed by isocitrate/methylisocitrate lyase: aceA (BZ19_3126).
- Propanoyl-CoA <=> Propionyladenylate. Propionyladenylate + CoA <=> AMP + Propanoyl-CoA (R00926, EC 6.2.1.1). Catalysed by acetyl-CoA synthetase: acs (BZ19_3780).
- Propionyladenylate <=> Propanoate. ATP + Propanoate <=> Diphosphate + Propionyladenylate (R01354, EC 6.2.1.1). Catalysed by acetyl-CoA synthetase: acs.
- Propanoyl phosphate <=> Propanoyl-CoA. Propanoyl-CoA + Orthophosphate <=> Propanoyl phosphate + CoA (R00921, EC 2.3.1.8). Catalysed by phosphate acetyltransferase: pta (BZ19_1958).
- 2-Oxobutanoate <=> Propanoyl-CoA. 2-Oxobutanoate + CoA <=> Propanoyl-CoA + Formate (R06987, EC 2.3.1.54). Catalysed by formate C-acetyltransferase: pflB (BZ19_817).
- Enzyme N6-(dihydrolipoyl)lysine => Enzyme N6-(lipoyl)lysine. Enzyme N6-(dihydrolipoyl)lysine + NAD+ <=> Enzyme N6-(lipoyl)lysine + NADH + H+ (R07618, EC 1.8.1.4). Catalysed by dihydrolipoyl dehydrogenase: BZ19_3579, lpdA (BZ19_65).
- Propanoate <=> Propanoyl phosphate. ATP + Propanoate <=> ADP + Propanoyl phosphate (R01353, EC 2.7.2.1). Catalysed by acetate kinase: ackA (BZ19_1957).
- Propenoyl-CoA => Propanoyl-CoA. Propanoyl-CoA + NADP+ <=> Propenoyl-CoA + NADPH + H+ (R00919, EC 1.3.1.-). Catalysed by acrylyl-CoA reductase (NADPH): BZ19_3030.
- beta-Alanine <=> 3-Oxopropanoate. beta-Alanine + 2-Oxoglutarate <=> 3-Oxopropanoate + L-Glutamate (R00908, EC 2.6.1.19). Catalysed by 4-aminobutyrate aminotransferase: gabT (BZ19_2180).
- Acetyl-CoA => Malonyl-CoA. ATP + Acetyl-CoA + HCO3- <=> ADP + Orthophosphate + Malonyl-CoA (R00742, EC 6.4.1.2). Catalysed by acetyl-CoA carboxylase, biotin carboxylase subunit: accC (BZ19_3035); acetyl-CoA carboxylase carboxyl transferase subunit alpha: accA (BZ19_2365); acetyl-CoA carboxylase carboxyl transferase subunit beta: accD (BZ19_1976); acetyl-CoA carboxylase biotin carboxyl carrier protein: accB (BZ19_3034).
- (S)-Methylmalonate semialdehyde => Propanoyl-CoA. (S)-Methylmalonate semialdehyde + CoA + NAD+ <=> Propanoyl-CoA + CO2 + NADH + H+ (R00935, EC 1.2.1.27). Catalysed by malonate-semialdehyde dehydrogenase (acetylating) / methylmalonate-semialdehyde dehydrogenase: mmsA.
- Succinate <=> Succinyl-CoA. ATP + Succinate + CoA <=> ADP + Orthophosphate + Succinyl-CoA (R00405, EC 6.2.1.5). Catalysed by succinyl-CoA synthetase alpha subunit: sucD (BZ19_536); succinyl-CoA synthetase beta subunit: sucC (BZ19_535).
- Glycerone phosphate => Methylglyoxal. Glycerone phosphate <=> Methylglyoxal + Orthophosphate (R01016, EC 4.2.3.3). Catalysed by methylglyoxal synthase: mgsA (BZ19_869).
- Methylglyoxal => Hydroxyacetone. Methylglyoxal + NADPH + H+ <=> Hydroxyacetone + NADP+ (R02528, EC 1.1.1.-). Catalysed by NADP-dependent alcohol dehydrogenase: BZ19_2796.

Compounds on the reference map, across all species
Acetyl-CoA; Oxaloacetate; Succinate; Thiamin diphosphate; Malonyl-CoA; Succinyl-CoA; beta-Alanine; Propanoyl-CoA; 2-Oxobutanoate; Glycerone phosphate; Propanoate; (S)-Lactate; 3-Oxopropanoate; (S)-Lactaldehyde; Propanal; Acrylic acid; Methylglyoxal; Propane-1,2-diol; (S)-Methylmalonyl-CoA; Propynoate; Lactoyl-CoA; Propenoyl-CoA; 3-Hydroxypropanoate; (R)-Methylmalonyl-CoA; Methylmalonate; 2-Methylcitrate; beta-Alanyl-CoA; Propanoyl phosphate; (Z)-But-2-ene-1,2,3-tricarboxylate; (2S,3R)-3-Hydroxybutane-1,2,3-tricarboxylate; Hydroxyacetone; 3-Hydroxypropionyl-CoA; Propane-1-ol; Propionyladenylate; 2-Hydroxybutanoic acid; 3-Oxopropionyl-CoA; (S)-Methylmalonate semialdehyde; Enzyme N6-(lipoyl)lysine; Enzyme N6-(dihydrolipoyl)lysine; 2-(alpha-Hydroxypropyl)thiamine diphosphate; Enzyme N6-(S-propyldihydrolipoyl)lysine; 2-Methyl-trans-aconitate

Related pathways
- Glycolysis / Gluconeogenesis; Citrate cycle (TCA cycle); Glycine, serine and threonine metabolism; Cysteine and methionine metabolism; Valine, leucine and isoleucine degradation; beta-Alanine metabolism; Pyruvate metabolism; C5-Branched dibasic acid metabolism; Pantothenate and CoA biosynthesis
